One subsystem of AGORA 1.03 Bifidobacterium animalis lactis AD011, a genome-scale metabolic model of Bifidobacterium animalis lactis AD011: 20 reactions and 15 genes.

1. alcohol dehydrogenase (ethanol), EC 1.1.1.1, 1.1.1.71
   ethanol + NAD+ <=> acetaldehyde + H+ + NADH  (cytosol)
   Genes: 442563.3.peg.381

2. Enolase, EC 4.2.1.11
   D-Glycerate 2-phosphate <=> H2O + Phosphoenolpyruvate  (cytosol)
   Genes: 442563.3.peg.1075

3. Pyruvate Kinase, EC 2.7.1.40
   ADP + H+ + Phosphoenolpyruvate => ATP + pyruvate  (cytosol)
   Genes: 442563.3.peg.1561

4. L-Lactate Dehydrogenase, EC 1.1.1.27
   (S)-lactate + NAD+ <=> H+ + NADH + pyruvate  (cytosol)
   Genes: 442563.3.peg.324 or 442563.3.peg.822

5. pyruvate dehydrogenase (lipoamide), EC 1.2.4.1
   H+ + lipoamide + pyruvate => S-Acetyldihydrolipoamide + CO2  (cytosol)

6. pyruvate dehydrogenase (dihydrolipoamide) reversible, EC 2.3.1.12, 2.3.1.168
   S-Acetyldihydrolipoamide + CoA <=> Acetyl-CoA + dihydrolipoamide  (cytosol)

7. pyruvate dehydrogenase (dihydrolipoamide dehydrogenase)
   dihydrolipoamide + NAD+ => H+ + lipoamide + NADH  (cytosol)

8. glucose-1-phosphate adenylyltransferase, EC 2.7.7.27
   ATP + D-Glucose 1-phosphate + H+ => ADP alpha-D-glucoside(2-) + Diphosphate  (cytosol)
   Genes: 442563.3.peg.1490

9. Polyphosphate glucokinase (EC 2.7.1.63)
   D-glucose + triphosphate(5-) => D-Glucose 6-phosphate + H+ + Diphosphate  (cytosol)
   Genes: 442563.3.peg.1279

10. alpha-D-Glucose 6-phosphate ketol-isomerase, EC 5.1.3.15, 5.3.1.9
   D-Glucose 6-phosphate <=> beta-D-glucose 6-phosphate  (cytosol)
   Genes: 442563.3.peg.294

11. beta-D-Glucose 6-phosphate ketol-isomerase, EC 5.3.1.9
   beta-D-glucose 6-phosphate <=> D-Fructose 6-phosphate  (cytosol)
   Genes: 442563.3.peg.294

12. Phosphofructokinase, EC 2.7.1.11
   ATP + D-Fructose 6-phosphate => ADP + D-Fructose 1,6-bisphosphate + H+  (cytosol)

13. Fructose-Bisphosphate Aldolase, EC 4.1.2.13
   D-Fructose 1,6-bisphosphate <=> Dihydroxyacetone phosphate + Glyceraldehyde 3-phosphate  (cytosol)
   Genes: 442563.3.peg.124

14. Triose-Phosphate Isomerase, EC 5.3.1.1
   Dihydroxyacetone phosphate <=> Glyceraldehyde 3-phosphate  (cytosol)
   Genes: 442563.3.peg.1426

15. Glyceraldehyde-3-Phosphate Dehydrogenase, EC 1.2.1.12, 1.2.1.59
   Glyceraldehyde 3-phosphate + NAD+ + phosphate <=> 3-Phospho-D-glyceroyl phosphate + H+ + NADH  (cytosol)
   Genes: 442563.3.peg.768

16. Phosphoglycerate Kinase, EC 2.7.2.3
   3-Phospho-D-glycerate + ATP <=> 3-Phospho-D-glyceroyl phosphate + ADP  (cytosol)
   Genes: 442563.3.peg.1427 and 442563.3.peg.1428

17. Glucose-6-Phosphate Isomerase, EC 5.3.1.9
   D-Glucose 6-phosphate <=> D-Fructose 6-phosphate  (cytosol)
   Genes: 442563.3.peg.294

18. Phosphoglucomutase, EC 5.4.2.2, 5.4.2.5, 5.4.2.8
   D-Glucose 1-phosphate <=> D-Glucose 6-phosphate  (cytosol)
   Genes: 442563.3.peg.428

19. Hexokinase (D-Glucose:ATP), EC 2.7.1.1, 2.7.1.2
   ATP + D-glucose => ADP + D-Glucose 6-phosphate + H+  (cytosol)

20. Phosphoglycerate Mutase, EC 5.4.2.1, 5.4.2.11, 5.4.2.12
   D-Glycerate 2-phosphate <=> 3-Phospho-D-glycerate  (cytosol)
   Genes: 442563.3.peg.448

Genes: 442563.3.peg.381, 442563.3.peg.1075, 442563.3.peg.124, 442563.3.peg.294, 442563.3.peg.768, 442563.3.peg.1490, 442563.3.peg.1279, 442563.3.peg.324, 442563.3.peg.822, 442563.3.peg.1427, 442563.3.peg.1428, 442563.3.peg.448, 442563.3.peg.428, 442563.3.peg.1561, 442563.3.peg.1426

Subsystem: Glycolysis/gluconeogenesis